Pathway: Glycerophospholipid metabolism - Tardiphaga sp. vice278
KEGG pathway tarc00564
Organism: Tardiphaga sp. vice278 (Prokaryotes > Bacteria > Alphaproteobacteria > Tardiphaga)
Projected from a reference pathway through KEGG orthologs, so not all of it need apply to this organism.
Only part of this genome's gene assignments is listed here.
Class: Metabolism > Lipid metabolism

[Reactions]
Ethanolamine <=> Acetaldehyde. Ethanolamine <=> Acetaldehyde + Ammonia (R00749, EC 4.3.1.7). Catalysed by ethanolamine ammonia-lyase large subunit: FNL53_11135.
CDP-diacylglycerol => Phosphatidylglycerophosphate. CDP-diacylglycerol + sn-Glycerol 3-phosphate <=> CMP + Phosphatidylglycerophosphate (R01801, EC 2.7.8.5). Catalysed by CDP-diacylglycerol---glycerol-3-phosphate 3-phosphatidyltransferase: pgsA (FNL53_21970).
